Path2Models BMID000000141198: Valine, leucine and isoleucine biosynthesis
Organism: Corynebacterium aurimucosum (strain ATCC 700975 / DSM 44827 / CN-1)
24 reactions and 23 genes.
The model assigns no subsystems; reactions are grouped by the KEGG pathway of their KEGG reaction, so a group may be only a fragment of its pathway. Arrows are two-way because the pipeline did not curate directions.

reaction | equation | compartment | EC | gene rule | PMID
R03898 | H2O + citraconate(2-) <-> D-erythro-3-methylmalate(2-) | intracellular | 4.2.1.35 | leuC or leuD | -
(2R,3S)-3-methylmalate:NAD+ oxidoreductase | NADH(2-) + CO(2) + 2-oxobutanoate <-> D-erythro-3-methylmalate(2-) + NAD(+) | intracellular | 1.1.1.85, 1.1.1.n5 | CAURI_RS05930 | -
3-Isopropylmalate:NAD+ oxidoreductase | H(+) + NADH(2-) + (2S)-2-isopropyl-3-oxosuccinate(2-) <-> NAD(+) + (2R,3S)-3-isopropylmalate(2-) | intracellular | 1.1.1.85 | CAURI_RS05930 or MetaCyc_GMCS_337_MONOMER | -
3-Isopropylmalate hydro-lyase | (2R,3S)-3-isopropylmalate(2-) <-> 2-isopropylmaleate(2-) + H2O | intracellular | 4.2.1.33 | leuC or leuD or MetaCyc_GMCS_313_MONOMER or MetaCyc_GMCS_314_MONOMER | -
2-Isopropylmalate hydro-lyase | (2S)-2-isopropylmalate(2-) <-> 2-isopropylmaleate(2-) + H2O | intracellular | 4.2.1.33 | leuC or leuD or MetaCyc_GMCS_313_MONOMER or MetaCyc_GMCS_314_MONOMER | -
L-leucine:NAD+ oxidoreductase (deaminating) | H(+) + NADH(2-) + NH4(+) + 4-methyl-2-oxopentanoate <-> L-leucine zwitterion + H2O + NAD(+) | intracellular | 1.4.1.9 | CAURI_RS08880 | -
L-Leucine:2-oxoglutarate aminotransferase | 4-methyl-2-oxopentanoate + L-glutamate <-> L-leucine zwitterion + 2-oxoglutarate | intracellular | 2.6.1.42, 2.6.1.6, 2.6.1.67 | CAURI_RS08880 or MetaCyc_GMCS_685_MONOMER | -
L-Valine:2-oxoglutarate aminotransferase | 3-methyl-2-oxobutanoate + L-glutamate <-> L-valine zwitterion + 2-oxoglutarate | intracellular | 2.6.1.42, 2.6.1.6 | CAURI_RS08880 or CAURI_RS12240 or MetaCyc_GMCS_685_MONOMER | -
L-Isoleucine:2-oxoglutarate aminotransferase | 2-oxoglutarate + L-isoleucine zwitterion <-> (S)-3-methyl-2-oxovalerate + L-glutamate | intracellular | 2.6.1.42, 2.6.1.67 | CAURI_RS08880 or MetaCyc_GMCS_685_MONOMER | -
(R)-2,3-Dihydroxy-3-methylpentanoate hydro-lyase | H2O + (S)-3-methyl-2-oxovalerate <-> (2R,3R)-2,3-dihydroxy-3-methylpentanoate | intracellular | 4.2.1.9 | ilvD or MetaCyc_GMCS_345_MONOMER | -
(R)-2,3-Dihydroxy-3-methylpentanoate:NADP+ oxidoreductase (isomerizing) | H(+) + (R)-3-hydroxy-3-methyl-2-oxopentanoate + NADPH <-> (2R,3R)-2,3-dihydroxy-3-methylpentanoate + NADP(+) | intracellular | 1.1.1.86 | ilvC | -
(R)-2,3-Dihydroxy-3-methylbutanoate:NADP+ oxidoreductase (isomerizing) | H(+) + 3-hydroxy-3-methyl-2-oxobutanoate + NADPH <-> NADP(+) + 2,3-dihydroxy-3-methylbutanoate | intracellular | 1.1.1.86 | ilvC | -
2,3-Dihydroxy-3-methylbutanoate hydro-lyase | 2,3-dihydroxy-3-methylbutanoate <-> H2O + 3-methyl-2-oxobutanoate | intracellular | 4.2.1.9 | ilvD or MetaCyc_GMCS_345_MONOMER | -
acetyl-CoA:3-methyl-2-oxobutanoate C-acetyltransferase (thioester-hydrolysing, carboxymethyl-forming) | H2O + acetyl-CoA(4-) + 3-methyl-2-oxobutanoate <-> H(+) + CoA + (2S)-2-isopropylmalate(2-) | intracellular | 2.3.3.13, 4.1.3.12 | leuA or MetaCyc_GMCS_2382_MONOMER | -
L-Valine:pyruvate aminotransferase | 3-methyl-2-oxobutanoate + L-alanine zwitterion <-> L-valine zwitterion + pyruvate | intracellular | 2.6.1.66 | CAURI_RS12240 or CAURI_RS08880 | -
pyruvate:2-oxobutanoate acetaldehydetransferase (decarboxylating) | H(+) + 2-oxobutanoate + pyruvate <-> (S)-2-hydroxy-2-ethyl-3-oxobutanoate + CO(2) | intracellular | 2.2.1.6, 4.1.3.18 | CAURI_RS03460 or CAURI_RS05900 or ilvN or MetaCyc_GMCS_99_MONOMER or MetaCyc_GMCS_342_MONOMER or MetaCyc_GMCS_343_MONOMER | -
(S)-2-Aceto-2-hydroxybutanoate:NADP+ oxidoreductase (isomerizing) | (S)-2-hydroxy-2-ethyl-3-oxobutanoate <-> (R)-3-hydroxy-3-methyl-2-oxopentanoate | intracellular | 1.1.1.86, 5.4.99.3 | ilvC | -
pyruvate:pyruvate acetaldehydetransferase (decarboxylating) | H(+) + 2 pyruvate <-> CO(2) + 2-acetyllactate | intracellular | 2.2.1.6, 4.1.3.18 | CAURI_RS03460 or CAURI_RS05900 or ilvN or MetaCyc_GMCS_99_MONOMER or MetaCyc_GMCS_342_MONOMER or MetaCyc_GMCS_343_MONOMER | -
2-Acetolactate methylmutase | 3-hydroxy-3-methyl-2-oxobutanoate <-> 2-acetyllactate | intracellular | 1.1.1.86, 5.4.99.3 | ilvC | -
R01652 | H(+) + (2S)-2-isopropyl-3-oxosuccinate(2-) <-> CO(2) + 4-methyl-2-oxopentanoate | intracellular | 1.1.1.85 | CAURI_RS05930 | -
L-Valine:NAD+ oxidoreductase(deaminating) | H(+) + NADH(2-) + NH4(+) + 3-methyl-2-oxobutanoate <-> L-valine zwitterion + H2O + NAD(+) | intracellular | 1.4.1.23, 1.4.1.9 | CAURI_RS08880 or CAURI_RS12240 | -
L-Isoleucine:NAD+ oxidoreductase(deaminating) | H2O + L-isoleucine zwitterion + NAD(+) <-> H(+) + NADH(2-) + NH4(+) + (S)-3-methyl-2-oxovalerate | intracellular | 1.4.1.9 | CAURI_RS08880 | -
L-threonine ammonia-lyase (2-oxobutanoate-forming) | NH4(+) + 2-oxobutanoate <-> L-threonine zwitterion | intracellular | 4.3.1.19 | ilvA or MetaCyc_GMCS_732_MONOMER or MetaCyc_GMCS_2085_MONOMER | -
(R)-2-Methylmalate hydro-lyase | H2O + citraconate(2-) <-> D-citramalate(2-) | intracellular | 4.2.1.35 | leuC or leuD | -

Genes: ilvA, MetaCyc_GMCS_732_MONOMER, MetaCyc_GMCS_2085_MONOMER, CAURI_RS08880, CAURI_RS12240, MetaCyc_GMCS_685_MONOMER, leuC, leuD, CAURI_RS05930, ilvC, MetaCyc_GMCS_313_MONOMER, MetaCyc_GMCS_314_MONOMER, MetaCyc_GMCS_337_MONOMER, leuA, MetaCyc_GMCS_2382_MONOMER, ilvD, MetaCyc_GMCS_345_MONOMER, CAURI_RS03460, CAURI_RS05900, ilvN, MetaCyc_GMCS_99_MONOMER, MetaCyc_GMCS_342_MONOMER, MetaCyc_GMCS_343_MONOMER